De Novo Triacylglycerol Biosynthesis TG(i-15:0/18:1(11Z)/20:4(8Z,11Z,14Z,17Z)) (SMP0085677, PW086696)

Organism: Caenorhabditis elegans
Category: Metabolite Pathway / Metabolic

Description
A triglyceride (TG, triacylglycerol, TAG, or triacylglyceride) is an ester derived from glycerol and three fatty acids. Triglycerides are the main constituents of body fat in humans and other animals, as well as vegetable fat (Wikipedia). De novo biosynthesis of triglycerides is also known as the phosphatidic acid pathway. All membrane-localized enzymes are coloured dark green in the image. First, dihydroxyacetone phosphate (or glycerone phosphate) from glycolysis is used by the cytoplasmic enzyme glycerol-3-phosphate dehydrogenase [NAD(+)] to synthesize sn-glycerol 3-phosphate. Second, the mitochondrial outer membrane enzyme glycerol-3-phosphate acyltransferase esterifies an acyl-group to the sn-1 position of sn-glycerol 3-phosphate to form 1-acyl-sn-glycerol 3-phosphate (lysophosphatidic acid or LPA). The next three steps are localized to the endoplasmic reticulum membrane. The enzyme 1-acyl-sn-glycerol-3-phosphate acyltransferase converts LPA into phosphatidic acid (1,2-diacyl-sn-glycerol 3-phosphate) by esterifying an acyl-group to the sn-2 position of the glycerol backbone. Next, phosphatidate phosphatase catalyzes the conversion of phosphatidic acid into diacylglycerol. Last, the enzyme diacylglycerol O-acyltransferase synthesizes triacylglycerol from diacylglycerol and a fatty acyl-CoA.

Steps
1. NADH + Dihydroxyacetone phosphate + Hydrogen Ion => NAD + Glycerol 3-phosphate; catalysed by Glycerol-3-phosphate dehydrogenase [NAD(+)], cytoplasmic (gpdh-2)
2. Isopentadecanoyl-CoA + Glycerol 3-phosphate => Coenzyme A + LPA(i-15:0/0:0); catalysed by Probable glycerol-3-phosphate acyltransferase, mitochondrial (acl-6)
3. Transport: LPA(i-15:0/0:0) [Mitochondrial Outer Membrane] => LPA(i-15:0/0:0) [Endoplasmic Reticulum Membrane]
4. LPA(i-15:0/0:0) + cis-Vaccenoyl-CoA => Coenzyme A + PA(i-15:0/18:1(11Z)); catalysed by Putative 1-acyl-sn-glycerol-3-phosphate acyltransferase acl-1 (acl-1)
5. Water + PA(i-15:0/18:1(11Z)) => DG(i-15:0/18:1(11Z)/0:0) + Phosphate; catalysed by LiPIN (Mammalian lipodystrophy associated) homolog (lpin-1)
6. DG(i-15:0/18:1(11Z)/0:0) + Eicosatetraenoyl-CoA => Coenzyme A + TG(i-15:0/18:1(11Z)/20:4(8Z,11Z,14Z,17Z)); catalysed by O-acyltransferase (mboa-2)

Linked pathways
Glycolysis via Dihydroxyacetone phosphate

Proteins
Probable glycerol-3-phosphate dehydrogenase 2 (gpdh-2, P34517); O-acyltransferase (mboa-2, Q9NCE1); LiPIN (Mammalian lipodystrophy associated) homolog (lpin-1, Q9XXT5); Putative 1-acyl-sn-glycerol-3-phosphate acyltransferase acl-1 (acl-1, Q93841); Probable glycerol-3-phosphate acyltransferase, mitochondrial (acl-6, Q22949)

Metabolites
Coenzyme A; DG(i-15:0/18:1(11Z)/0:0); Dihydroxyacetone phosphate; Eicosatetraenoyl-CoA; Glycerol 3-phosphate; Hydrogen Ion; Isopentadecanoyl-CoA; LPA(i-15:0/0:0); NAD; NADH; PA(i-15:0/18:1(11Z)); Phosphate; TG(i-15:0/18:1(11Z)/20:4(8Z,11Z,14Z,17Z)); Water; cis-Vaccenoyl-CoA

References
PMID 8944226, PMID 28978773, PMID 26121959, PMID 7906398, PMID 9851916, PMID 11171173